4 hydroxyphenylacetate catabolism in Clostridium tyrobutyricum KCTC 5387
Subsystem of EMBL GEMs Clostridium tyrobutyricum KCTC 5387, a genome-scale metabolic model of Clostridium tyrobutyricum KCTC 5387. It holds 5 reactions and 1 gene.
The model file names no subsystems; reactions are grouped by the subsystem or pathway that their identifiers have in BiGG, VMH, KEGG or MetaCyc, so a group may be only a fragment of its pathway.

1. 5 carboxymethyl 2 hydroxymuconate delta isomerase (CMHMI), EC 5.3.3.10
   5-Carboxymethyl-2-hydroxymuconate → 5-Carboxy-2-oxohept-3-enedioate  (cytosol)

2. 5 carboxy 2 oxohept 3 enedioate decarboxylation (OPTCCL)
   H+ + 5-Carboxy-2-oxohept-3-enedioate → CO2 + 2-Hydroxyhepta-2-4-dienedioate  (cytosol)
   Genes: CTK_RS06160

3. 2hh24dd hydratase (2HH24DDH)
   H2O + 2-Hydroxyhepta-2-4-dienedioate → 4-Hydroxy-2-ketopimelate  (cytosol)

4. 4h2kpi Lyase (4H2KPILY), EC 4.1.2.52
   4-Hydroxy-2-ketopimelate → Pyruvate + Succinic semialdehyde  (cytosol)

5. 3 4 dihydroxyphenylacetate 2 3 dioxygenase (DHPDO), EC 1.13.11.15
   O2 + 3-4-Dihydroxyphenylacetate → H+ + 2-Hydroxy-5-carboxymethylmuconate-Semialdehyde  (cytosol)